Novobiocin biosynthesis - Cedecea neteri M006
KEGG pathway cem00401
Organism: Cedecea neteri M006 (Prokaryotes > Bacteria > Enterobacteria > Cedecea)
Derived from the reference map by orthology, which does not show that the pathway is active here.
Class: Metabolism > Biosynthesis of other secondary metabolites

## Reactions
* L-Tyrosine <=> 3-(4-Hydroxyphenyl)pyruvate. L-Tyrosine + 2-Oxoglutarate <=> 3-(4-Hydroxyphenyl)pyruvate + L-Glutamate (R00734, EC 2.6.1.1, 2.6.1.57, 2.6.1.9). Catalysed by aspartate aminotransferase: LH23_12850; histidinol-phosphate aminotransferase: LH23_20545; aromatic-amino-acid transaminase: LH23_06735.
* Prephenate => 3-(4-Hydroxyphenyl)pyruvate. Prephenate + NAD+ <=> 3-(4-Hydroxyphenyl)pyruvate + CO2 + NADH + H+ (R01728, EC 1.3.1.12). Catalysed by chorismate mutase / prephenate dehydrogenase: tyrA (LH23_00375).
